Ascorbate and aldarate metabolism in Escherichia coli MS 146 1
Subsystem of AGORA2 Escherichia coli MS 146 1, a genome-scale metabolic model of Escherichia coli MS 146 1, version 2.01. It holds 6 reactions and 9 genes.

1. L-ascorbate 6-phosphate lactonase (ASCBPL), EC 3.1.1.-
   L-ascorbate-6-phosphate + H2O → 3-keto-L-gulonate-6-phosphate + H+  (cytosol)
   Genes: HMPREF9543_RS07890

2. galactarate dehydratase (GALCTD), EC 4.2.1.42
   D-Galactarate → 5-Dehydro-4-deoxy-D-glucarate + H2O  (cytosol)
   Genes: (HMPREF9543_RS15455 or WP_001273753.1) or (WP_000699391.1 or HMPREF9543_RS19305)

3. 5-dehydro-4-deoxyglucarate aldolase (GLCRAL), EC 4.1.2.20
   5-Dehydro-4-deoxy-D-glucarate → 2-Hydroxy-3-oxopropanoate + Pyruvate  (cytosol)
   Genes: HMPREF9543_RS15465

4. 2-dehydro-3-deoxyglucarate aldolase (EC 4.1.2.20) (2DH3DGLCA)
   2-Hydroxy-3-oxopropanoate + Pyruvate ⇌ 2-Dehydro-3-deoxy-D-glucarate  (cytosol)
   Genes: HMPREF9543_RS15465

5. glucarate dehydratase (GLCRD), EC 4.2.1.40
   D-glucarate(2-) → 5-Dehydro-4-deoxy-D-glucarate + H2O  (cytosol)
   Genes: HMPREF9543_RS13710 or WP_000098255.1 or WP_000235390.1

6. D-glucarate hydro-lyase (GLCRHL), EC 4.2.1.40
   D-glucarate(2-) → 2-Dehydro-3-deoxy-D-glucarate + H2O  (cytosol)
   Genes: WP_000098255.1 or HMPREF9543_RS13710 or WP_000235390.1